Histidine metabolism in Streptococcus salivarius
Subsystem of 1316413.3 (emmamglass/Bacterial_Pathogens_GENRE_Database), a genome-scale metabolic model of Streptococcus salivarius. It holds 11 reactions and 13 genes.
The model file names no subsystems; reactions are grouped by the subsystem or pathway that their identifiers have in BiGG, VMH, KEGG or MetaCyc, so a group may be only a fragment of its pathway.
Identifiers like ssah:HSISS4_00737 are KEGG genes, often of other species, which seem to stand in for this genome's matching genes.

1. Phosphoribosyladenosine Triphosphate:Pyrophosphate Phosphoribosyltransferase (rxn19213_c), EC 2.4.2.17
   ATP + PRPP => PPi + H+ + Phosphoribosyl-ATP  (cytosol)
   Genes: ssah:HSISS4_00737 or ssah:HSISS4_00736

2. Phosphoribosyl-Atp Pyrophosphatase (rxn19898_c), EC 3.6.1.31
   Phosphoribosyl-ATP + H2O => Phosphoribosyl-AMP + PPi + 2 H+  (cytosol)
   Genes: vff:VITFI_CDS0187 or ssah:HSISS4_00744

3. 1-(5-phospho-D-ribosyl)-AMP 1,6-hydrolase (rxn30697_c), EC 3.5.4.19
   H2O + Phosphoribosyl-AMP <=> phosphoribosylformiminoaicar-phosphate  (cytosol)
   Genes: vff:VITFI_CDS0187 or ssah:HSISS4_00743

4. 1-(5-Phosphoribosyl)-5-[(5-Phosphoribosylamino)Methylideneamino]Imidazole-4-Carboxamide Ketol-Isomerase (rxn20608_c), EC 5.3.1.16
   phosphoribosylformiminoaicar-phosphate <=> phosphoribulosylformimino-AICAR-phosphate  (cytosol)
   Genes: strs:SSAL8618_04495

5. GLUTAMIDOTRANS-RXN (rxn19830_c), EC 2.4.2.-, 4.1.3.-, 4.3.2.10
   phosphoribulosylformimino-AICAR-phosphate + L-Glutamine => D-erythro-imidazol-glycerol-phosphate + L-Glutamate + H+ + AICAR  (cytosol)
   Genes: ssah:HSISS4_00740 or ssah:HSISS4_00742

6. 5-Amino-2-oxopentanoate:2-oxoglutarate aminotransferase (rxn38148_c), EC 2.6.1.9
   imidazole acetol-phosphate + L-Glutamate <=> 2-Oxoglutarate + L-histidinol-phosphate  (cytosol)
   Genes: ssah:HSISS4_00735

7. HISTIDPHOS-RXN (rxn30698_c), EC 3.1.3.15
   L-histidinol-phosphate + H2O => L-Histidinol + Phosphate  (cytosol)
   Genes: ssah:HSISS4_00732

8. Histidinol dehydrogenase (rxn19896_c), EC 1.1.1.23
   NAD + L-Histidinol <=> NADH + H+ + L-Histidinal  (cytosol)
   Genes: ssr:SALIVB_1242 or ssah:HSISS4_00738

9. Histidinal dehydrogenase (rxn19892_c), EC 1.1.1.23
   L-Histidinal + H2O + NAD <=> L-Histidine + NADH + 2 H+  (cytosol)
   Genes: ssr:SALIVB_1242 or ssah:HSISS4_00738

10. L-Histidine Carboxy-Lyase (Histamine-Forming) (rxn00866_c), EC 4.1.1.22, 4.1.1.28
   H+ + L-Histidine => Histamine + CO2  (cytosol)

11. D-erythro-1-(Imidazol-4-yl)glycerol 3-phosphate hydro-lyase (rxn30708_c), EC 4.2.1.19
   D-erythro-imidazol-glycerol-phosphate => H2O + imidazole acetol-phosphate  (cytosol)
   Genes: ssah:HSISS4_00739

Genes: ssah:HSISS4_00732, ssah:HSISS4_00740, ssah:HSISS4_00742, ssr:SALIVB_1242, ssah:HSISS4_00738, vff:VITFI_CDS0187, ssah:HSISS4_00744, ssah:HSISS4_00743, ssah:HSISS4_00735, ssah:HSISS4_00737, ssah:HSISS4_00736, ssah:HSISS4_00739, strs:SSAL8618_04495